Sterol Metabolism in an organism or community that the file does not name
Subsystem of TparvaMuguga (maureencarey/paradigm), a genome-scale metabolic model of an organism or community that the file does not name. It holds 6 reactions and 2 genes.
The model file names no subsystems; reactions are grouped by the subsystem or pathway that their identifiers have in BiGG, VMH, KEGG or MetaCyc, so a group may be only a fragment of its pathway.

reaction | equation | compartment | EC | gene rule | PMID
C22STDS: C 22 sterol desaturase  NADP | Ergosta 5 7 24 28 trienol + H+ + NADPH + O2 → Ergosta 5 7 22 24 28 tetraen 3beta ol + 2 H2O + NADP+ | cytosol | - | TP03_0092-t26_1-p1 | -
EPISTAT_SC: Acyl CoAepisterol acyltransferase  yeast specific | 0.01 Episterol + 0.655 Hexadecenoyl-CoA (n-C16:1CoA) + 0.01 Hexacosanoyl CoA n C260CoA + 0.27 Octadecenoyl-CoA (n-C18:1CoA) + 0.02 Palmitoyl-CoA (n-C16:0CoA) + 0.03 Stearoyl-CoA (n-C18:0CoA) + 0.015 Tetradecanoyl-CoA (n-C14:0CoA) → CoA + 0.01 Episterol ester yeast specific | cytosol | - | TP01_0247-t26_1-p1 | -
ZYMSTAT_SC: Acyl CoAzymosterol acyltransferase  yeast specific | 0.655 Hexadecenoyl-CoA (n-C16:1CoA) + 0.01 Hexacosanoyl CoA n C260CoA + 0.27 Octadecenoyl-CoA (n-C18:1CoA) + 0.02 Palmitoyl-CoA (n-C16:0CoA) + 0.03 Stearoyl-CoA (n-C18:0CoA) + 0.015 Tetradecanoyl-CoA (n-C14:0CoA) + 0.01 Zymosterol → CoA + 0.01 Zymosterol ester yeast specific | cytosol | - | TP01_0247-t26_1-p1 | -
ERGSTAT_SC: Acyl CoAergosterol acyltransferase  yeast specific | 0.01 Ergosterol + 0.655 Hexadecenoyl-CoA (n-C16:1CoA) + 0.01 Hexacosanoyl CoA n C260CoA + 0.27 Octadecenoyl-CoA (n-C18:1CoA) + 0.02 Palmitoyl-CoA (n-C16:0CoA) + 0.03 Stearoyl-CoA (n-C18:0CoA) + 0.015 Tetradecanoyl-CoA (n-C14:0CoA) → CoA + 0.01 Ergosterol ester yeast specific | cytosol | - | TP01_0247-t26_1-p1 | -
FECOSTAT_SC: Acyl CoAfecosterol acyltransferase  yeast specific | 0.01 Fecosterol + 0.655 Hexadecenoyl-CoA (n-C16:1CoA) + 0.01 Hexacosanoyl CoA n C260CoA + 0.27 Octadecenoyl-CoA (n-C18:1CoA) + 0.02 Palmitoyl-CoA (n-C16:0CoA) + 0.03 Stearoyl-CoA (n-C18:0CoA) + 0.015 Tetradecanoyl-CoA (n-C14:0CoA) → CoA + 0.01 Fecosterol ester yeast specific | cytosol | - | TP01_0247-t26_1-p1 | -
LANOSTAT_SC: Acyl CoAlanosterol acyltransferase  yeast specific | 0.655 Hexadecenoyl-CoA (n-C16:1CoA) + 0.01 Hexacosanoyl CoA n C260CoA + 0.01 Lanosterol + 0.27 Octadecenoyl-CoA (n-C18:1CoA) + 0.02 Palmitoyl-CoA (n-C16:0CoA) + 0.03 Stearoyl-CoA (n-C18:0CoA) + 0.015 Tetradecanoyl-CoA (n-C14:0CoA) → CoA + 0.01 Lanosterol ester yeast specific | cytosol | - | TP01_0247-t26_1-p1 | -

Genes: TP03_0092-t26_1-p1, TP01_0247-t26_1-p1